Metabolic pathways - Nanorana parkeri (Xizang Plateau frog) (part 5 of 14)
KEGG pathway npr01100
Organism: Nanorana parkeri (Xizang Plateau frog) (Eukaryotes > Animals > Amphibians > Anura)
Projected from a reference pathway through KEGG orthologs, so not all of it need apply to this organism.

Triacylglycerol biosynthesis (module M00089, complete in this genome)
(2) 1-Acyl-sn-glycerol 3-phosphate <=> Phosphatidate. Phosphatidate + CoA <=> 1-Acyl-sn-glycerol 3-phosphate + Acyl-CoA (R02241, EC 2.3.1.51). Catalysed by lysophosphatidate acyltransferase: AGPAT1 (108786548), AGPAT2 (108790233), 108795775; lysocardiolipin and lysophospholipid acyltransferase: LCLAT1 (108796714); lysophospholipid acyltransferase 1/2: MBOAT1 (108786393), 108786629, MBOAT2 (108789864); lysophosphatidic acid acyltransferase / lysophosphatidylinositol acyltransferase: AGPAT4 (108795047), AGPAT3 (108803654); lysophosphatidiate acyltransferase: 108796165, 108801115.
(3) Phosphatidate <=> 1,2-Diacyl-sn-glycerol. Phosphatidate + H2O <=> 1,2-Diacyl-sn-glycerol + Orthophosphate (R02239, EC 3.1.3.4). Catalysed by phospholipid phosphatase: PLPP3 (108788162), PLPP2 (108791241), 108791487, PLPP1 (108796685); phosphatidate phosphatase LPIN: LPIN2 (108784937), 108787967, LPIN1 (108788601).
(4) 1,2-Diacyl-sn-glycerol <=> Triacylglycerol. Triacylglycerol + CoA <=> 1,2-Diacyl-sn-glycerol + Acyl-CoA (R02251, EC 2.3.1.20). Catalysed by diacylglycerol O-acyltransferase 1: DGAT1 (108799410); diacylglycerol O-acyltransferase 2: 108785624, DGAT2 (108792522), MOGAT3 (108795426), 108796935.

UDP-GlcNAc biosynthesis, eukaryotes, Fru-6P => UDP-GlcNAc (module M00892, complete in this genome)
(1) D-Fructose 6-phosphate <=> D-Glucosamine 6-phosphate. L-Glutamine + D-Fructose 6-phosphate <=> L-Glutamate + D-Glucosamine 6-phosphate (R00768, EC 2.6.1.16). Catalysed by glutamine---fructose-6-phosphate transaminase (isomerizing): 108785350, 108785366.
(2) D-Glucosamine 6-phosphate <=> N-Acetyl-D-glucosamine 6-phosphate. Acetyl-CoA + D-Glucosamine 6-phosphate <=> CoA + N-Acetyl-D-glucosamine 6-phosphate (R02058, EC 2.3.1.4). Catalysed by glucosamine-phosphate N-acetyltransferase: GNPNAT1 (108790759).
(3) N-Acetyl-D-glucosamine 6-phosphate <=> N-Acetyl-alpha-D-glucosamine 1-phosphate (R08193, EC 5.4.2.3). Catalysed by phosphoacetylglucosamine mutase: PGM3 (108790572).
(4) N-Acetyl-alpha-D-glucosamine 1-phosphate <=> UDP-N-acetyl-alpha-D-glucosamine. UTP + N-Acetyl-alpha-D-glucosamine 1-phosphate <=> Diphosphate + UDP-N-acetyl-alpha-D-glucosamine (R00416, EC 2.7.7.23). Catalysed by UDP-N-acetylglucosamine/UDP-N-acetylgalactosamine diphosphorylase: UAP1L1 (108797123), UAP1 (108799768).

Proline metabolism (module M00972, complete in this genome)
(1) L-Ornithine <=> L-Glutamate 5-semialdehyde. L-Ornithine + 2-Oxoglutarate <=> L-Glutamate 5-semialdehyde + L-Glutamate (R00667, EC 2.6.1.13). Catalysed by ornithine--oxo-acid transaminase: OAT (108784795).
(2) L-Glutamate 5-semialdehyde <=> (S)-1-Pyrroline-5-carboxylate. L-Glutamate 5-semialdehyde <=> (S)-1-Pyrroline-5-carboxylate + H2O (R03314). Non-enzymatic.
(3) (S)-1-Pyrroline-5-carboxylate <=> L-Proline. L-Proline + NAD+ <=> (S)-1-Pyrroline-5-carboxylate + NADH + H+ (R01248, EC 1.5.1.2). Catalysed by pyrroline-5-carboxylate reductase: PYCR1 (108791321), PYCR3 (108800386). Alternatively: L-Proline + NADP+ <=> (S)-1-Pyrroline-5-carboxylate + NADPH + H+ (R01251, EC 1.5.1.2). Catalysed by pyrroline-5-carboxylate reductase: PYCR1, PYCR3.
(4) L-Proline <=> (S)-1-Pyrroline-5-carboxylate. L-Proline + Quinone <=> (S)-1-Pyrroline-5-carboxylate + Hydroquinone (R01253, EC 1.5.5.2). Catalysed by proline dehydrogenase: 108798104.

GPI-anchor remodeling (module M00983, complete in this genome)
(1) C22970 <=> C22971. C22970 + H2O <=> C22971 + Hexadecanoic acid (R13398, EC 3.-.-.-). Catalysed by GPI inositol-deacylase: 108801869, PGAP1 (108804425).
(2) C22971 <=> C22963. C22971 + H2O <=> C22963 + Ethanolamine phosphate (R13399, EC 3.1.-.-). Catalysed by ethanolamine phosphate phosphodiesterase: MPPE1 (108787332).
(3) C22963 <=> C22964. C22963 + H2O <=> C22964 + Unsaturated fatty acid (R13394, EC 3.1.1.-). Catalysed by post-GPI attachment to proteins factor 3: PGAP3 (108792759).
(4) C22964 <=> C22965. C22964 + Stearoyl-CoA <=> C22965 + CoA (R13396, EC 2.3.1.-). Catalysed by post-GPI attachment to proteins factor 2: PGAP2 (108803820).

C19-Steroid hormone biosynthesis, pregnenolone => testosterone => dihydrotestosterone (module M00976, complete in this genome)
(1) Pregnenolone <=> 17alpha-Hydroxypregnenolone. Reaction R03783. No gene is listed for this step.
(2) 17alpha-Hydroxypregnenolone <=> Dehydroepiandrosterone. Reaction R08517. No gene is listed for this step.
(3) Dehydroepiandrosterone <=> Androstenedione. Dehydroepiandrosterone + NAD+ <=> Androstenedione + NADH + H+ (R01837, EC 1.1.1.145, 5.3.3.1). Catalysed by 3beta-hydroxy-Delta5-steroid dehydrogenase / steroid Delta-isomerase: 108802532.
(4) Androstenedione <=> Testosterone. Testosterone + NAD+ <=> Androstenedione + NADH + H+ (R01836, EC 1.1.1.239, 1.1.1.51). Catalysed by aldo-keto reductase family 1 member C3: 108789947, 108789949, 108799287, 108799288, 108799289, 108799290, 108799291; 17beta-estradiol 17-dehydrogenase / 3alpha(17beta)-hydroxysteroid dehydrogenase (NAD+): HSD17B2 (108786564); 17beta-estradiol 17-dehydrogenase / 3alpha(17beta)-hydroxysteroid dehydrogenase (NAD+) / 3-oxoacyl-[acyl-carrier protein] reductase alpha subunit: HSD17B8 (108788379). Alternatively: Testosterone + NADP+ <=> Androstenedione + NADPH + H+ (R01838, EC 1.1.1.51, 1.1.1.64). Catalysed by aldo-keto reductase family 1 member C3: 108789947, 108789949, 108799287, 108799288, 108799289, 108799290, 108799291; testosterone 17beta-dehydrogenase (NADP+): HSD17B3.
(5) Testosterone <=> Dihydrotestosterone. Dihydrotestosterone + NADP+ <=> Testosterone + NADPH + H+ (R02497, EC 1.3.1.22). Catalysed by 3-oxo-5-alpha-steroid 4-dehydrogenase 1: SRD5A1; 3-oxo-5-alpha-steroid 4-dehydrogenase 2: SRD5A2 (108789853); 3-oxo-5-alpha-steroid 4-dehydrogenase 3 / polyprenol reductase: SRD5A3 (108804033).

Serine biosynthesis, glycerate-3P => serine (module M00020, complete in this genome)
(1) 3-Phospho-D-glycerate <=> 3-Phosphonooxypyruvate. 3-Phospho-D-glycerate + NAD+ <=> 3-Phosphonooxypyruvate + NADH + H+ (R01513, EC 1.1.1.95). Catalysed by D-3-phosphoglycerate dehydrogenase / 2-oxoglutarate reductase: PHGDH (108801696).
(2) 3-Phosphonooxypyruvate <=> O-Phospho-L-serine. O-Phospho-L-serine + 2-Oxoglutarate <=> 3-Phosphonooxypyruvate + L-Glutamate (R04173, EC 2.6.1.52). Catalysed by phosphoserine aminotransferase: PSAT1 (108800719).
(3) O-Phospho-L-serine <=> L-Serine. O-Phospho-L-serine + H2O <=> L-Serine + Orthophosphate (R00582, EC 3.1.3.3). Catalysed by phosphoserine phosphatase: PSPH (108799189).

GABA (gamma-Aminobutyrate) shunt (module M00027, complete in this genome)
(1) L-Glutamate <=> 4-Aminobutanoate. L-Glutamate <=> 4-Aminobutanoate + CO2 (R00261, EC 4.1.1.15). Catalysed by glutamate decarboxylase: GAD2 (108796101), GAD1 (108797884).
(2) 4-Aminobutanoate <=> Succinate semialdehyde. 4-Aminobutanoate + 2-Oxoglutarate <=> Succinate semialdehyde + L-Glutamate (R01648, EC 2.6.1.19). Catalysed by 4-aminobutyrate aminotransferase / (S)-3-amino-2-methylpropionate transaminase: ABAT (108798456).
(3) Succinate semialdehyde <=> Succinate. Succinate semialdehyde + NAD+ + H2O <=> Succinate + NADH + H+ (R00713, EC 1.2.1.24). Catalysed by succinate-semialdehyde dehydrogenase: ALDH5A1 (108792900).

C10-C20 isoprenoid biosynthesis, non-plant eukaryotes (module M00367, complete in this genome)
(1) Dimethylallyl diphosphate + Isopentenyl diphosphate <=> Geranyl diphosphate. Dimethylallyl diphosphate + Isopentenyl diphosphate <=> Diphosphate + Geranyl diphosphate (R01658, EC 2.5.1.1). Catalysed by farnesyl diphosphate synthase: FDPS (108794229); geranylgeranyl diphosphate synthase, type III: GGPS1 (108799798).
(2) Geranyl diphosphate + Isopentenyl diphosphate <=> trans,trans-Farnesyl diphosphate. Geranyl diphosphate + Isopentenyl diphosphate <=> Diphosphate + trans,trans-Farnesyl diphosphate (R02003, EC 2.5.1.10). Catalysed by farnesyl diphosphate synthase: FDPS; geranylgeranyl diphosphate synthase, type III: GGPS1.
(3) trans,trans-Farnesyl diphosphate + Isopentenyl diphosphate <=> Geranylgeranyl diphosphate. trans,trans-Farnesyl diphosphate + Isopentenyl diphosphate <=> Diphosphate + Geranylgeranyl diphosphate (R02061, EC 2.5.1.29). Catalysed by geranylgeranyl diphosphate synthase, type III: GGPS1.

Inositol phosphate metabolism, Ins(1,3,4)P3 => phytate (module M00132, complete in this genome)
(1) 1D-myo-Inositol 1,3,4-trisphosphate <=> 1D-myo-Inositol 1,3,4,6-tetrakisphosphate. ATP + 1D-myo-Inositol 1,3,4-trisphosphate <=> ADP + 1D-myo-Inositol 1,3,4,6-tetrakisphosphate (R03429, EC 2.7.1.159). Catalysed by inositol-1,3,4-trisphosphate 5/6-kinase / inositol-tetrakisphosphate 1-kinase: ITPK1 (108788675), 108804962.
(2) 1D-myo-Inositol 1,3,4,6-tetrakisphosphate <=> 1D-myo-Inositol 1,3,4,5,6-pentakisphosphate. ATP + 1D-myo-Inositol 1,3,4,6-tetrakisphosphate <=> ADP + 1D-myo-Inositol 1,3,4,5,6-pentakisphosphate (R03478, EC 2.7.1.140). Catalysed by inositol-polyphosphate multikinase: IPMK (108788857).
(3) 1D-myo-Inositol 1,3,4,5,6-pentakisphosphate <=> Phytic acid. Phytic acid + ADP <=> 1D-myo-Inositol 1,3,4,5,6-pentakisphosphate + ATP (R05202, EC 2.7.1.158). Catalysed by inositol-pentakisphosphate 2-kinase: IPPK (108791091).

Glycosaminoglycan biosynthesis, chondroitin sulfate backbone (module M00058, complete in this genome)
(1) (Gal)2 (GlcA)1 (Xyl)1 (Ser)1 <=> (Gal)2 (GalNAc)1 (GlcA)1 (Xyl)1 (Ser)1. UDP-N-acetyl-D-galactosamine + G00157 <=> UDP + G00158 (R05929, EC 2.4.1.174). Catalysed by chondroitin sulfate N-acetylgalactosaminyltransferase 1/2: CSGALNACT2 (108786604), CSGALNACT1 (108804915).
(2) (Gal)2 (GalNAc)1 (GlcA)1 (Xyl)1 (Ser)1 <=> (Gal)2 (GalNAc)1 (GlcA)2 (Xyl)1 (Ser)1. UDP-D-glucuronate + G00158 <=> UDP + G00159 (R05931, EC 2.4.1.226). Catalysed by chondroitin polymerizing factor: CHPF (108792306); chondroitin polymerizing factor 2: 108804119; chondroitin sulfate synthase: CHSY1 (108795493), 108797053.
(3) (Gal)2 (GalNAc)1 (GlcA)2 (Xyl)1 (Ser)1 <=> (Gal)2 (GalNAc)2 (GlcA)2 (Xyl)1 (Ser)1. UDP-N-acetyl-D-galactosamine + G00159 <=> UDP + G00160 (R05932, EC 2.4.1.175). Catalysed by chondroitin polymerizing factor: CHPF; chondroitin sulfate synthase: CHSY1, 108797053.

Glycosaminoglycan biosynthesis, heparan sulfate backbone (module M00059, complete in this genome)
(1) (Gal)2 (GlcA)1 (Xyl)1 (Ser)1 <=> (Gal)2 (GlcA)1 (GlcNAc)1 (Xyl)1 (Ser)1. UDP-N-acetyl-D-glucosamine + G00157 <=> UDP + G00162 (R05930, EC 2.4.1.223). Catalysed by alpha-1,4-N-acetylglucosaminyltransferase EXTL2: EXTL2 (108791470); alpha-1,4-N-acetylglucosaminyltransferase EXTL3: EXTL3 (108802201).
(2) (Gal)2 (GlcA)1 (GlcNAc)1 (Xyl)1 (Ser)1 <=> (Gal)2 (GlcA)2 (GlcNAc)1 (Xyl)1 (Ser)1. UDP-D-glucuronate + G00162 <=> UDP + G00163 (R05935, EC 2.4.1.225). Catalysed by glucuronyl/N-acetylglucosaminyl transferase EXT1: EXT1 (108790563); glucuronyl/N-acetylglucosaminyl transferase EXT2: EXT2 (108786158).
(3) (Gal)2 (GlcA)2 (GlcNAc)1 (Xyl)1 (Ser)1 <=> (Gal)2 (GlcA)2 (GlcNAc)2 (Xyl)1 (Ser)1. UDP-N-acetyl-D-glucosamine + G00163 <=> UDP + G00164 (R05936, EC 2.4.1.224). Catalysed by alpha-1,4-N-acetylglucosaminyltransferase EXTL3: EXTL3.

Creatine pathway (module M00047, complete in this genome)
(1) L-Arginine <=> Guanidinoacetate. L-Arginine + Glycine <=> L-Ornithine + Guanidinoacetate (R00565, EC 2.1.4.1). Catalysed by glycine amidinotransferase: GATM (108804813).
(2) Guanidinoacetate <=> Creatine. S-Adenosyl-L-methionine + Guanidinoacetate <=> S-Adenosyl-L-homocysteine + Creatine (R01883, EC 2.1.1.2). Catalysed by guanidinoacetate N-methyltransferase: GAMT (108792400).
(3) Creatine <=> Phosphocreatine. ATP + Creatine <=> ADP + Phosphocreatine (R01881, EC 2.7.3.2). Catalysed by creatine kinase: CKB (108787134), CKMT1A (108795620); creatine kinase M-type: 108803969.
(4) Phosphocreatine <=> Creatinine. Phosphocreatine <=> Creatinine + Orthophosphate (R07420). Non-enzymatic.

Proline biosynthesis, glutamate => proline (module M00015, complete in this genome)
(1) L-Glutamate <=> L-Glutamyl 5-phosphate. ATP + L-Glutamate <=> ADP + L-Glutamyl 5-phosphate (R00239, EC 2.7.2.11). Catalysed by delta-1-pyrroline-5-carboxylate synthetase: ALDH18A1 (108791339).
(2) L-Glutamyl 5-phosphate <=> L-Glutamate 5-semialdehyde. L-Glutamate 5-semialdehyde + Orthophosphate + NADP+ <=> L-Glutamyl 5-phosphate + NADPH + H+ (R03313, EC 1.2.1.41). Catalysed by delta-1-pyrroline-5-carboxylate synthetase: ALDH18A1.
(3) L-Glutamate 5-semialdehyde <=> (S)-1-Pyrroline-5-carboxylate. L-Glutamate 5-semialdehyde <=> (S)-1-Pyrroline-5-carboxylate + H2O (R03314). Non-enzymatic.
(4) (S)-1-Pyrroline-5-carboxylate <=> L-Proline. Reaction R01251 (PYCR1, PYCR3), as in step 3 of module M00972.

Acylglycerol degradation (module M00098, complete in this genome)
(1) Triacylglycerol <=> 1,2-Diacyl-sn-glycerol. Triacylglycerol + H2O <=> 1,2-Diacyl-sn-glycerol + Fatty acid (R02250, EC 3.1.1.3). Catalysed by bile salt-stimulated lipase: 108793318, 108793322; patatin-like phospholipase domain-containing protein 3: 108784582; pancreatic triacylglycerol lipase: 108800216; pancreatic lipase-related protein 1: 108800215; patatin-like phospholipase domain-containing protein 2: PNPLA2 (108794583); hepatic triacylglycerol lipase: LIPC (108789822); endothelial lipase: LIPG (108790697).
(2) 1,2-Diacyl-sn-glycerol <=> 1-Acylglycerol. 1,2-Diacyl-sn-glycerol + H2O <=> 1-Acylglycerol + Fatty acid (R02687, EC 3.1.1.3). Catalysed by bile salt-stimulated lipase: 108793318, 108793322; patatin-like phospholipase domain-containing protein 3: 108784582; pancreatic triacylglycerol lipase: 108800216; pancreatic lipase-related protein 1: 108800215; patatin-like phospholipase domain-containing protein 2: PNPLA2; hepatic triacylglycerol lipase: LIPC; endothelial lipase: LIPG.
(3) 1-Acylglycerol <=> Glycerol. 1-Acylglycerol + H2O <=> Glycerol + Fatty acid (R01351, EC 3.1.1.23). Catalysed by acylglycerol lipase: MGLL (108784983); abhydrolase domain-containing protein 16A: ABHD16A (108790385).

Propanoyl-CoA metabolism, propanoyl-CoA => succinyl-CoA (module M00741, complete in this genome)
(1) Propanoyl-CoA <=> (S)-Methylmalonyl-CoA. ATP + Propanoyl-CoA + HCO3- <=> ADP + Orthophosphate + (S)-Methylmalonyl-CoA (R01859, EC 6.4.1.3). Catalysed by propionyl-CoA carboxylase alpha subunit: PCCA (108804752); propionyl-CoA carboxylase beta subunit: PCCB (108790023).
(2) (S)-Methylmalonyl-CoA <=> (R)-Methylmalonyl-CoA. (R)-Methylmalonyl-CoA <=> (S)-Methylmalonyl-CoA (R02765, EC 5.1.99.1). Catalysed by methylmalonyl-CoA/ethylmalonyl-CoA epimerase: MCEE (108783664).
(3) (R)-Methylmalonyl-CoA <=> Succinyl-CoA (R00833, EC 5.4.99.2). Catalysed by methylmalonyl-CoA mutase: MMUT (108803724).

Betaine biosynthesis, choline => betaine (module M00555, complete in this genome)
(1) Choline <=> Betaine aldehyde. Choline + Acceptor <=> Betaine aldehyde + Reduced acceptor (R01025, EC 1.1.99.1). Catalysed by choline dehydrogenase: CHDH (108786051).
(2) Betaine aldehyde <=> Betaine. Betaine aldehyde + NAD+ + H2O <=> Betaine + NADH + 2 H+ (R02565, EC 1.2.1.8). Catalysed by aldehyde dehydrogenase family 7 member A1: ALDH7A1. Alternatively: Betaine aldehyde + NADP+ + H2O <=> Betaine + NADPH + 2 H+ (R02566, EC 1.2.1.8). Catalysed by aldehyde dehydrogenase family 7 member A1: ALDH7A1.

Glycosphingolipid biosynthesis, ganglio series, LacCer => GT3 (module M00069, complete in this genome)
(1) Lactosylceramide <=> GM3. CMP-N-acetylneuraminate + Lactosylceramide <=> CMP + GM3 (R05937, EC 2.4.3.9). Catalysed by lactosylceramide alpha-2,3-sialyltransferase (sialyltransferase 9): ST3GAL5 (108802045).
(2) GM3 <=> GD3. CMP-N-acetylneuraminate + GM3 <=> CMP + GD3 (R05940, EC 2.4.3.8). Catalysed by alpha-N-acetylneuraminate alpha-2,8-sialyltransferase (sialyltransferase 8A): ST8SIA1 (108789879).
(3) GD3 <=> GT3. CMP-N-acetylneuraminate + GD3 <=> CMP + GT3 (R05947, EC 2.4.3.8). Catalysed by alpha-N-acetyl-neuraminate alpha-2,8-sialyltransferase (sialyltransferase 8E): ST8SIA5 (108786423); alpha-N-acetylneuraminate alpha-2,8-sialyltransferase (sialyltransferase 8A): ST8SIA1.

Phosphatidylcholine (PC) biosynthesis, choline => PC (module M00090, complete in this genome)
(1) Choline <=> Choline phosphate. ATP + Choline <=> ADP + Choline phosphate (R01021, EC 2.7.1.32). Catalysed by choline/ethanolamine kinase: CHKA (108784146), CHKB (108793461).
(2) Choline phosphate <=> CDP-choline. CTP + Choline phosphate <=> Diphosphate + CDP-choline (R01890, EC 2.7.7.15). Catalysed by choline-phosphate cytidylyltransferase: PCYT1B (108790792), PCYT1A (108791181).
(3) CDP-choline <=> Phosphatidylcholine. CDP-choline + 1,2-Diacyl-sn-glycerol <=> CMP + Phosphatidylcholine (R01321, EC 2.7.8.2). Catalysed by diacylglycerol cholinephosphotransferase: CHPT1 (108787169); choline/ethanolamine phosphotransferase: CEPT1 (108804882).

Phosphatidylcholine (PC) biosynthesis, PE => PC (module M00091, complete in this genome)
(1) Phosphatidylethanolamine <=> Phosphatidyl-N-methylethanolamine. S-Adenosyl-L-methionine + Phosphatidylethanolamine <=> S-Adenosyl-L-homocysteine + Phosphatidyl-N-methylethanolamine (R02056, EC 2.1.1.17). Catalysed by phosphatidylethanolamine/phosphatidyl-N-methylethanolamine N-methyltransferase: PEMT (108788740).
(2) Phosphatidyl-N-methylethanolamine <=> Phosphatidyl-N-dimethylethanolamine. S-Adenosyl-L-methionine + Phosphatidyl-N-methylethanolamine <=> S-Adenosyl-L-homocysteine + Phosphatidyl-N-dimethylethanolamine (R03424, EC 2.1.1.71). Catalysed by phosphatidylethanolamine/phosphatidyl-N-methylethanolamine N-methyltransferase: PEMT.
(3) Phosphatidyl-N-dimethylethanolamine <=> Phosphatidylcholine. S-Adenosyl-L-methionine + Phosphatidyl-N-dimethylethanolamine <=> S-Adenosyl-L-homocysteine + Phosphatidylcholine (R01320, EC 2.1.1.71). Catalysed by phosphatidylethanolamine/phosphatidyl-N-methylethanolamine N-methyltransferase: PEMT.

Phosphatidylethanolamine (PE) biosynthesis, ethanolamine => PE (module M00092, complete in this genome)
(1) Ethanolamine <=> Ethanolamine phosphate. ATP + Ethanolamine <=> ADP + Ethanolamine phosphate (R01468, EC 2.7.1.82). Catalysed by ethanolamine kinase: ETNK1 (108789884); choline/ethanolamine kinase: CHKA, CHKB.
(2) Ethanolamine phosphate <=> CDP-ethanolamine. CTP + Ethanolamine phosphate <=> Diphosphate + CDP-ethanolamine (R02038, EC 2.7.7.14). Catalysed by ethanolamine-phosphate cytidylyltransferase: PCYT2 (108784737).
(3) CDP-ethanolamine <=> Phosphatidylethanolamine. CDP-ethanolamine + 1,2-Diacyl-sn-glycerol <=> CMP + Phosphatidylethanolamine (R02057, EC 2.7.8.1). Catalysed by ethanolaminephosphotransferase: 108792229, SELENOI (108802987); choline/ethanolamine phosphotransferase: CEPT1.

Glycogen biosynthesis, glucose-1P => glycogen/starch (module M00854, complete in this genome)
(1) D-Glucose 1-phosphate <=> UDP-glucose. Reaction R00289 (UGP2), as in step 1 of module M00129.
(2) UDP-glucose <=> Amylose. UDP-glucose + Amylose <=> UDP + Amylose (R00292, EC 2.4.1.11, 2.4.1.242). Catalysed by glycogenin: 108785075, GYG1 (108797305).
(3) From the substrate of step 1: D-Glucose 1-phosphate <=> ADP-glucose. Reaction R00948. No gene is listed for this step.
(4) ADP-glucose <=> Amylose. Reaction R02421. No gene is listed for this step.
(5) Amylose <=> Starch (R02110, EC 2.4.1.18). Catalysed by 1,4-alpha-glucan branching enzyme: GBE1 (108804422).

Lipoic acid biosynthesis, animals and bacteria, octanoyl-ACP => dihydrolipoyl-H => dihydrolipoyl-E2 (module M00883, complete in this genome)
(1) Octanoyl-[acp] <=> [Glycine cleavage system H]-N6-octanoyl-L-lysine. Octanoyl-[acp] + Glycine cleavage system H <=> [Glycine cleavage system H]-N6-octanoyl-L-lysine + Acyl-carrier protein (R12428, EC 2.3.1.181). Catalysed by lipoyl(octanoyl) transferase 2: LIPT2 (108802641).
(2) [Glycine cleavage system H]-N6-octanoyl-L-lysine <=> Dihydrolipoylprotein. [Glycine cleavage system H]-N6-octanoyl-L-lysine + [Fe-S] cluster scaffold protein carrying a [4Fe-4S]2+ cluster + 2 S-Adenosyl-L-methionine + 2 Reduced [2Fe-2S] ferredoxin + 8 H+ <=> Dihydrolipoylprotein + [Fe-S] cluster scaffold protein + 2 Hydrogen sulfide + 4 Fe2+ + 2 L-Methionine + 2 5'-Deoxyadenosine + 2 Oxidized [2Fe-2S] ferredoxin (R12424, EC 2.8.1.8). Catalysed by lipoyl synthase: LIAS (108793756).
(3) Dihydrolipoylprotein <=> Enzyme N6-(dihydrolipoyl)lysine. Dihydrolipoylprotein + Lipoyl-carrier protein E2 <=> Glycine cleavage system H + Enzyme N6-(dihydrolipoyl)lysine (R12432, EC 2.3.1.204). Catalysed by lipoyltransferase 1: LIPT1 (108792495).

Betaine metabolism, animals, betaine => glycine (module M00974, complete in this genome)
(1) Betaine <=> N,N-Dimethylglycine. Betaine + L-Homocysteine <=> N,N-Dimethylglycine + L-Methionine (R02821, EC 2.1.1.5). Catalysed by betaine-homocysteine S-methyltransferase: 108799975.
(2) N,N-Dimethylglycine <=> Sarcosine. N,N-Dimethylglycine + Tetrahydrofolate + Electron-transferring flavoprotein <=> Sarcosine + 5,10-Methylenetetrahydrofolate + Reduced electron-transferring flavoprotein (R01565, EC 1.5.8.4). Catalysed by dimethylglycine dehydrogenase: DMGDH (108799972).
(3) Sarcosine <=> Glycine. Sarcosine + Tetrahydrofolate + Electron-transferring flavoprotein <=> Glycine + 5,10-Methylenetetrahydrofolate + Reduced electron-transferring flavoprotein (R00611, EC 1.5.8.3). Catalysed by sarcosine dehydrogenase: 108793117.

GDP-Man biosynthesis, Man => GDP-Man (module M01015, complete in this genome)
(1) D-Mannose <=> D-Mannose 6-phosphate. ATP + D-Mannose <=> ADP + D-Mannose 6-phosphate (R01326, EC 2.7.1.1). Catalysed by hexokinase: HK3.
(2) D-Mannose 6-phosphate <=> D-Mannose 1-phosphate (R01818, EC 5.4.2.8). Catalysed by phosphomannomutase: PMM1 (108793017), PMM2 (108801491).
(3) D-Mannose 1-phosphate <=> GDP-mannose. GTP + D-Mannose 1-phosphate <=> Diphosphate + GDP-mannose (R00885, EC 2.7.7.13). Catalysed by mannose-1-phosphate guanylyltransferase: GMPPA (108785777), GMPPB (108801173).

GABA biosynthesis, eukaryotes, putrescine => GABA (module M00135, complete in this genome)
(1) Putrescine <=> N-Acetylputrescine. Reaction R01156. No gene is listed for this step.
(2) N-Acetylputrescine <=> N4-Acetylaminobutanal. N-Acetylputrescine + H2O + Oxygen <=> N4-Acetylaminobutanal + Ammonia + Hydrogen peroxide (R04025, EC 1.4.3.4). Catalysed by monoamine oxidase: 108794708, 108800634.
(3) N4-Acetylaminobutanal <=> 4-Acetamidobutanoate. N4-Acetylaminobutanal + NAD+ + H2O <=> 4-Acetamidobutanoate + NADH + H+ (R05050, EC 1.2.1.3). Catalysed by aldehyde dehydrogenase (NAD+): ALDH2 (108788543), ALDH3A2 (108791076), ALDH1B1 (108799809), ALDH16A1 (108801638); aldehyde dehydrogenase family 9 member A1: ALDH9A1 (108798628); aldehyde dehydrogenase family 7 member A1: ALDH7A1.
(4) 4-Acetamidobutanoate <=> 4-Aminobutanoate. Reaction R01987. No gene is listed for this step.

Lactosylceramide biosynthesis (module M00066, complete in this genome)
(1) N-Acylsphingosine <=> Glucosylceramide. UDP-glucose + N-Acylsphingosine <=> UDP + Glucosylceramide (R01497, EC 2.4.1.80). Catalysed by ceramide glucosyltransferase: UGCG (108798220).
(2) Glucosylceramide <=> Lactosylceramide. Glucosylceramide + UDP-alpha-D-galactose <=> Lactosylceramide + UDP (R03354, EC 2.4.1.274). Catalysed by beta-1,4-galactosyltransferase 6: B4GALT6 (108786088); beta-1,4-galactosyltransferase 5: 108803987.

Glutathione biosynthesis, glutamate => glutathione (module M00118, complete in this genome)
(1) L-Glutamate <=> gamma-L-Glutamyl-L-cysteine. ATP + L-Glutamate + L-Cysteine <=> ADP + Orthophosphate + gamma-L-Glutamyl-L-cysteine (R00894, EC 6.3.2.2). Catalysed by glutamate---cysteine ligase catalytic subunit: GCLC (108788961); glutamate---cysteine ligase regulatory subunit: GCLM (108789249).
(2) gamma-L-Glutamyl-L-cysteine <=> Glutathione. ATP + gamma-L-Glutamyl-L-cysteine + Glycine <=> ADP + Orthophosphate + Glutathione (R00497, EC 6.3.2.3). Catalysed by glutathione synthase: GSS (108797483).

Cholecalciferol biosynthesis (module M00103, complete in this genome)
(1) 7-Dehydrocholesterol <=> Vitamin D3. 7-Dehydrocholesterol + hn <=> Vitamin D3 (R03311). Non-enzymatic.
(2) Vitamin D3 <=> Calcidiol. Calcidiol + [Oxidized NADPH---hemoprotein reductase] + H2O <=> Vitamin D3 + [Reduced NADPH---hemoprotein reductase] + Oxygen (R03611, EC 1.14.14.24). Catalysed by vitamin D 25-hydroxylase: 108802409.
(3) Calcidiol <=> Calcitriol. Calcidiol + 2 Reduced adrenal ferredoxin + 2 H+ + Oxygen <=> Calcitriol + Oxidized adrenal ferredoxin + H2O (R03610, EC 1.14.15.18). Catalysed by calcidiol 1-monooxygenase (25-hydroxyvitamin D3 1alpha-hydroxylase): 108791588.

Sphingosine degradation (module M00100, complete in this genome)
(1) Sphingosine <=> Sphingosine 1-phosphate. Sphingosine + ATP <=> Sphingosine 1-phosphate + ADP (R01926, EC 2.7.1.91). Catalysed by sphingosine kinase: SPHK1 (108796856), SPHK2 (108804675).
(2) Sphingosine 1-phosphate <=> Ethanolamine phosphate. Sphingosine 1-phosphate <=> Ethanolamine phosphate + Hexadecenal (R06516, EC 4.1.2.27). Catalysed by sphinganine-1-phosphate aldolase: SGPL1 (108803085).

Glycosphingolipid biosynthesis, lacto-series, LacCer => Lc4Cer (module M00070, complete in this genome)
(1) Lactosylceramide <=> Lc3Cer. UDP-N-acetyl-D-glucosamine + Lactosylceramide <=> UDP + Lc3Cer (R05971, EC 2.4.1.206). Catalysed by beta-1,3-N-acetylglucosaminyltransferase 5: B3GNT5 (108791305).
(2) Lc3Cer <=> Lc4Cer. UDP-D-galactose + Lc3Cer <=> UDP + Lc4Cer (R06006, EC 2.4.1.86). Catalysed by beta-1,3-galactosyltransferase 1: B3GALT1 (108785209); beta-1,3-galactosyltransferase 2: 108796436.

Glycogen degradation, glycogen => glucose-6P (module M00855, complete in this genome)
(1) Starch <=> D-Glucose 1-phosphate. Starch + Orthophosphate <=> Amylose + D-Glucose 1-phosphate (R02111, EC 2.4.1.1). Catalysed by glycogen phosphorylase: PYGL (108788588), 108792751, PYGB (108801223); glycogen debranching enzyme: AGL (108799770).
(2) D-Glucose 1-phosphate <=> D-Glucose 6-phosphate (R08639, EC 5.4.2.2). Catalysed by phosphoglucomutase: PGM1 (108784916).

GDP-L-Fuc biosynthesis, GDP-Man => GDP-L-Fuc (module M01016, complete in this genome)
(1) GDP-mannose <=> GDP-4-dehydro-6-deoxy-D-mannose. GDP-mannose <=> GDP-4-dehydro-6-deoxy-D-mannose + H2O (R00888, EC 4.2.1.47). Catalysed by GDPmannose 4,6-dehydratase: GMDS (108787390).
(2) GDP-4-dehydro-6-deoxy-D-mannose <=> GDP-L-fucose. GDP-L-fucose + NADP+ <=> GDP-4-dehydro-6-deoxy-D-mannose + NADPH + H+ (R05692, EC 1.1.1.271). Catalysed by GDP-L-fucose synthase: GFUS (108800385).

GDP-L-Fuc biosynthesis, L-Fuc => GDP-L-Fuc (module M01001, complete in this genome)
(1) L-Fucose <=> L-Fucose 1-phosphate. ATP + L-Fucose <=> ADP + L-Fucose 1-phosphate (R03161, EC 2.7.1.52). Catalysed by fucokinase: FCSK (108803447).
(2) L-Fucose 1-phosphate <=> GDP-L-fucose. GTP + L-Fucose 1-phosphate <=> Diphosphate + GDP-L-fucose (R01951, EC 2.7.7.30). Catalysed by fucose-1-phosphate guanylyltransferase: FPGT (108804953).

Bile acid biosynthesis, cholesterol => cholate/chenodeoxycholate (module M00104, partly present)
(1) Cholesterol <=> 7alpha-Hydroxycholesterol. Cholesterol + Oxygen + [Reduced NADPH---hemoprotein reductase] <=> 7alpha-Hydroxycholesterol + [Oxidized NADPH---hemoprotein reductase] + H2O (R01463, EC 1.14.14.23). Catalysed by cholesterol 7alpha-monooxygenase: 108793280.
(2) 7alpha-Hydroxycholesterol <=> 7alpha-Hydroxycholest-4-en-3-one. 7alpha-Hydroxycholesterol + NAD+ <=> 7alpha-Hydroxycholest-4-en-3-one + NADH + H+ (R04263, EC 1.1.1.181). Catalysed by cholest-5-ene-3beta,7alpha-diol 3beta-dehydrogenase: HSD3B7 (108799016), 108801722.
(3) 7alpha-Hydroxycholest-4-en-3-one <=> 4-Cholesten-7alpha,12alpha-diol-3-one. 7alpha-Hydroxycholest-4-en-3-one + [Reduced NADPH---hemoprotein reductase] + Oxygen <=> 4-Cholesten-7alpha,12alpha-diol-3-one + [Oxidized NADPH---hemoprotein reductase] + H2O (R04826, EC 1.14.14.139). Catalysed by sterol 12-alpha-hydroxylase: 108788787.
(4) 4-Cholesten-7alpha,12alpha-diol-3-one <=> 7alpha,12alpha-Dihydroxy-5beta-cholestan-3-one. 7alpha,12alpha-Dihydroxy-5beta-cholestan-3-one + NADP+ <=> 4-Cholesten-7alpha,12alpha-diol-3-one + NADPH + H+ (R04823, EC 1.3.1.3). Catalysed by 3-oxo-5-beta-steroid 4-dehydrogenase: AKR1D1 (108799286).
(5) 7alpha,12alpha-Dihydroxy-5beta-cholestan-3-one <=> 3alpha,7alpha,12alpha-Trihydroxy-5beta-cholestane. 3alpha,7alpha,12alpha-Trihydroxy-5beta-cholestane + NAD+ <=> 7alpha,12alpha-Dihydroxy-5beta-cholestan-3-one + NADH + H+ (R04824, EC 1.1.1.50). Catalysed by 3alpha-hydroxysteroid 3-dehydrogenase / chlordecone reductase: 108799292. Alternatively: 3alpha,7alpha,12alpha-Trihydroxy-5beta-cholestane + NADP+ <=> 7alpha,12alpha-Dihydroxy-5beta-cholestan-3-one + NADPH + H+ (R04825, EC 1.1.1.50). Catalysed by 3alpha-hydroxysteroid 3-dehydrogenase / chlordecone reductase: 108799292.
(6) 3alpha,7alpha,12alpha-Trihydroxy-5beta-cholestane <=> 3alpha,7alpha,12alpha,26-Tetrahydroxy-5beta-cholestane. Reaction R04807. No gene is listed for this step.
(7) 3alpha,7alpha,12alpha,26-Tetrahydroxy-5beta-cholestane <=> 3alpha,7alpha,12alpha-Trihydroxy-5beta-cholestan-26-al. Reaction R08759. No gene is listed for this step.
(8) 3alpha,7alpha,12alpha-Trihydroxy-5beta-cholestan-26-al <=> 3alpha,7alpha,12alpha-Trihydroxy-5beta-cholestanoate. Reaction R08761. No gene is listed for this step.
(9) 3alpha,7alpha,12alpha-Trihydroxy-5beta-cholestanoate <=> (25R)-3alpha,7alpha,12alpha-Trihydroxy-5beta-cholestan-26-oyl-CoA. Reaction R08733. No gene is listed for this step.
(10) (25R)-3alpha,7alpha,12alpha-Trihydroxy-5beta-cholestan-26-oyl-CoA <=> (25S)-3alpha,7alpha,12alpha-Trihydroxy-5beta-cholestan-26-oyl-CoA (R08734, EC 5.1.99.4). Catalysed by alpha-methylacyl-CoA racemase: AMACR (108792644).
(11) (25S)-3alpha,7alpha,12alpha-Trihydroxy-5beta-cholestan-26-oyl-CoA <=> (24E)-3alpha,7alpha,12alpha-Trihydroxy-5beta-cholest-24-enoyl-CoA. Reaction R08735 (ACOX2), as in step 1 of module M00862.
(12) (24E)-3alpha,7alpha,12alpha-Trihydroxy-5beta-cholest-24-enoyl-CoA <=> (24R,25R)-3alpha,7alpha,12alpha,24-Tetrahydroxy-5beta-cholestanoyl-CoA. Reaction R04813 (HSD17B4), as in step 2 of module M00862.
(13) (24R,25R)-3alpha,7alpha,12alpha,24-Tetrahydroxy-5beta-cholestanoyl-CoA <=> 3alpha,7alpha,12alpha-Trihydroxy-5beta-24-oxocholestanoyl-CoA. Reaction R04812 (HSD17B4), as in step 3 of module M00862.
